Arginine and proline metabolism in Homo sapiens
Subsystem of blankName (saracardoso/Metabolic_Models), a genome-scale metabolic model of Homo sapiens. It holds 65 reactions and 53 genes.

1. MAR03809, EC 2.1.3.3
   citrulline + H+ + Pi -> carbamoyl-phosphate + ornithine  (mitochondria)
   Genes: OTC
   Evidence: PMID 12788037, 893420 Closed in the default model.

2. MAR03807, EC 2.6.1.13
   AKG + ornithine -> glutamate + L-glutamate 5-semialdehyde  (mitochondria)
   Genes: OAT
   Evidence: PMID 11465067, 3816496, 6819292 Closed in the default model.

3. MAR03806, EC 1.5.1.12
   glutamate + 2 H+ + NADH -> H2O + L-glutamate 5-semialdehyde + NAD+  (mitochondria)
   Genes: ALDH4A1
   Evidence: PMID 1286669, 2211729 Closed in the default model.

4. MAR03895, EC 2.7.2.11
   ATP + glutamate -> ADP + glutamyl-5-phosphate  (mitochondria)
   Genes: ALDH18A1
   Evidence: PMID 10736367, 8761662 Closed in the default model.

5. MAR03897, EC 1.2.1.41
   glutamyl-5-phosphate + H+ + NADPH -> L-glutamate 5-semialdehyde + NADP+ + Pi  (mitochondria)
   Genes: ALDH18A1
   Evidence: PMID 10736367, 8761662 Closed in the default model.

6. MAR08416
   acetyl-CoA + glutamate -> CoA + H+ + N-acetyl-L-glutamate  (mitochondria)
   Genes: NAGS Closed in the default model.

7. MAR03816, EC 3.5.3.1
   arginine + H2O -> ornithine + urea  (cytosol)
   Genes: ARG2 or ARG1
   Evidence: PMID 12055339, 3583682, 743206, 9144563 Closed in the default model.

8. MAR04212, EC 4.1.1.17
   H+ + ornithine -> CO2 + putrescine  (cytosol)
   Genes: ODC1
   Evidence: PMID 10623504, 15670771, 6853503, 8608396

9. MAR04075, EC 2.5.1.16
   putrescine + S-adenosylmethioninamine -> 5-methylthioadenosine + H+ + spermidine  (cytosol)
   Genes: SRM
   Evidence: PMID 2730590, 3109311

10. MAR05384, EC 2.4.2.28
   5-methylthioadenosine + Pi -> adenine + methylthioribose-1p  (cytosol)
   Genes: MTAP
   Evidence: PMID 1903946, 415762, 5378381, 7732755

11. MAR04077, EC 2.5.1.16, 2.5.1.22
   S-adenosylmethioninamine + spermidine -> 5-methylthioadenosine + H+ + spermine  (cytosol)
   Genes: SMS or SRM
   Evidence: PMID 2730590, 3109311

12. MAR06938, EC 2.3.1.57
   CoA + H+ + N1-acetylspermidine <-> acetyl-CoA + spermidine  (cytosol)
   Genes: SAT1 or SAT2
   Evidence: PMID 10978316

13. MAR06940
   CoA + H+ + N8-acetylspermidine <-> acetyl-CoA + spermidine  (cytosol)

14. MAR08603, EC 2.3.1.57
   acetyl-CoA + putrescine -> CoA + H+ + N-acetylputrescine  (cytosol)
   Genes: SAT1 or SAT2

15. MAR08604, EC 1.4.3.4
   H2O + N-acetylputrescine + O2 -> H+ + H2O2 + N4-acetylaminobutanal + NH3  (cytosol)
   Genes: AOC1 or MAOB or AOC3 or AOC2 or MAOA

16. MAR08605, EC 1.2.1.3
   H2O + N4-acetylaminobutanal + NAD+ -> 4-acetamidobutanoate + 2 H+ + NADH  (cytosol)
   Genes: ALDH3A2 or ALDH2 or ALDH1B1 or ALDH9A1 or ALDH7A1

17. MAR06965, EC 2.5.1.46
   dehydrospermidine + H+ + NADH <-> NAD+ + spermidine  (cytosol)
   Genes: DHPS
   Evidence: PMID 9188485, 9188485, 9188485, 9188485

18. MAR08606, EC 1.4.3.22
   H2O + O2 + putrescine -> 4-aminobutanal + H+ + H2O2 + NH3  (cytosol)
   Genes: AOC1 or AOC2 Closed in the default model.

19. MAR08425, EC 3.5.1.14
   H2O + N-acetylornithine <-> acetate + ornithine  (cytosol)
   Genes: ABHD14A-ACY1 or ACY1

20. MAR03832, EC 3.5.3.6
   arginine + H2O -> citrulline + H+ + NH3  (cytosol) Closed in the default model.

21. MAR03956, EC 4.2.1.1
   CO2 + H2O -> H+ + HCO3-  (mitochondria)
   Genes: CA5B or CA5A

22. MAR04073, EC 4.1.1.50
   H+ + SAM -> CO2 + S-adenosylmethioninamine  (cytosol)
   Genes: AMD1
   Evidence: PMID 1764068

23. MAR04190, EC 1.14.13.39
   arginine + H+ + NADPH + O2 -> H2O + N-(omega)-hydroxyarginine + NADP+  (cytosol)
   Genes: NOS2 or NOS1 or NOS3
   Evidence: PMID 11125020, 7515853 Closed in the default model.

24. MAR03993, EC 1.14.13.39
   2 N-(omega)-hydroxyarginine + NADPH + 2 O2 -> 2 citrulline + H+ + 2 H2O + NADP+ + 2 NO  (cytosol)
   Genes: NOS2 or NOS1 or NOS3 Closed in the default model.

25. MAR04191, EC 4.1.1.19
   arginine + H+ -> agmatine + CO2  (mitochondria)
   Genes: AZIN2
   Evidence: PMID 10800966, 14738999 Closed in the default model.

26. MAR04424, EC 3.5.3.11
   agmatine + H2O -> putrescine + urea  (mitochondria)
   Genes: AGMAT
   Evidence: PMID 11804860, 14648699

27. MAR04422, EC 4.1.1.17
   H+ + ornithine -> CO2 + putrescine  (extracellular)
   Genes: ODC1
   Evidence: PMID 10623504, 15670771, 6853503, 8608396

28. MAR04423, EC 1.4.3.10, 1.4.3.6
   H2O + O2 + putrescine -> 4-aminobutanal + H+ + H2O2 + NH3  (extracellular)
   Genes: AOC1 or AOC3 or AOC2
   Evidence: PMID 12072962, 15795708, 17006978, 6403048 Closed in the default model.

29. MAR04583, EC 2.1.1.2
   creatine + H+ + SAH <-> guanidinoacetate + SAM  (cytosol)
   Genes: GAMT
   Evidence: PMID 11165387, 12969151, 13192118, 15465786, 8547310

30. MAR06932, EC 1.4.3.6, 1.4.3.21, 1.4.3.22
   H2O + O2 + spermine -> H+ + H2O2 + NH3 + spermine monoaldehyde  (extracellular)
   Genes: AOC1 or AOC3 or AOC2
   Evidence: PMID 7040832, 10047787 Closed in the default model.

31. MAR06935, EC 1.4.3.6, 1.4.3.21, 1.4.3.22
   H2O + O2 + spermine monoaldehyde -> H+ + H2O2 + NH3 + spermine dialdehyde  (extracellular)
   Genes: AOC1 or AOC3 or AOC2
   Evidence: PMID 10047787, 7040832 Closed in the default model.

32. MAR06942, EC 1.4.3.6, 1.4.3.21, 1.4.3.22
   H2O + O2 + spermidine -> H+ + H2O2 + NH3 + spermidine monoaldehyde 1  (extracellular)
   Genes: AOC1 or AOC3 or AOC2
   Evidence: PMID 10047787, 7040832 Closed in the default model.

33. MAR06948, EC 1.4.3.6, 1.4.3.21, 1.4.3.22
   H2O + O2 + spermidine monoaldehyde 1 -> H+ + H2O2 + NH3 + spermidine dialdehyde  (extracellular)
   Genes: AOC1 or AOC3 or AOC2
   Evidence: PMID 7040832, 10047787 Closed in the default model.

34. MAR06945, EC 1.4.3.6, 1.4.3.21, 1.4.3.22
   H2O + O2 + spermidine -> H+ + H2O2 + NH3 + spermidine monoaldehyde 2  (extracellular)
   Genes: AOC1 or AOC3 or AOC2
   Evidence: PMID 7040832, 10047787 Closed in the default model.

35. MAR06951, EC 1.4.3.6, 1.4.3.21, 1.4.3.22
   H2O + O2 + spermidine monoaldehyde 2 -> H+ + H2O2 + NH3 + spermidine dialdehyde  (extracellular)
   Genes: AOC1 or AOC3 or AOC2
   Evidence: PMID 10047787, 7040832 Closed in the default model.

36. MAR06966, EC 2.5.1.46
   1,3-diaminopropane + 1-pyrroline <-> dehydrospermidine  (cytosol)
   Genes: DHPS
   Evidence: PMID 9188485, 9188485, 9188485, 9188485

37. MAR08426, EC 3.5.3.1
   arginine + H2O -> ornithine + urea  (mitochondria)
   Genes: ARG2 or ARG1 Closed in the default model.

38. MAR08427, EC 2.7.3.2
   ADP + creatine-phosphate + H+ -> ATP + creatine  (mitochondria)
   Genes: CKM or CKMT2 or CKB or CKMT1A or CKMT1B Closed in the default model.

39. MAR08431
   creatine-phosphate -> creatinine + Pi  (cytosol)

40. MAR08432, EC 1.5.8.3
   FAD + sarcosine + THF -> 5,10-methylene-THF + FADH2 + glycine  (mitochondria)
   Genes: SARDH Closed in the default model.

41. 2, 3-Diketo-5-Methylthio-1-Phosphopentane Degradation Reaction
   2,3-diketo-5-methylthiopentyl-1-phosphate + H2O + O2 -> 4-methylthio-2-oxobutanoic acid + formate + 2 H+ + Pi  (cytosol)
   Evidence: PMID 2543672 Closed in the default model.

42. MAR08607
   4-methylthio-2-oxobutanoic acid + glutamine + 2 H+ -> glutamate + methionine  (cytosol)

43. L-Arginine, NADPH:Oxygen Oxidoreductase (Nitric-Oxide-Forming), EC 1.14.13.39
   arginine + 2 NADPH + 2 O2 -> citrulline + 2 H2O + 2 NADP+ + NO  (cytosol)
   Genes: NOS2 or NOS1 or NOS3
   Evidence: PMID 11125020, 7515853

44. MAR03819, EC 1.5.1.12
   1-pyrroline-5-carboxylate + H+ + H2O -> L-glutamate 5-semialdehyde  (cytosol)
   Genes: ALDH4A1 Closed in the default model.

45. MAR03820, EC 1.5.1.12
   1-pyrroline-5-carboxylate + H+ + H2O -> L-glutamate 5-semialdehyde  (mitochondria)
   Genes: ALDH4A1
   Evidence: PMID 1286669, 2211729, 8621661 Closed in the default model.

46. MAR03833, EC 1.5.1.2
   1-pyrroline-5-carboxylate + 2 H+ + NADPH -> NADP+ + proline  (cytosol)
   Genes: PYCR3 or PYCR2 or PYCR1 or LEFTY1
   Evidence: PMID 12514185, 2722838, 3768405, 6250440 Closed in the default model.

47. MAR04776, EC 1.14.11.2
   AKG + O2 + proline -> CO2 + succinate + trans-4-hydroxy-L-proline  (cytosol)
   Genes: P4HA2 or P4HA1 or P4HA3 Closed in the default model.

48. MAR04778, EC 1.5.1.2
   NAD+ + trans-4-hydroxy-L-proline -> 2 H+ + L-1-pyrroline-3-hydroxy-5-carboxylate + NADH  (cytosol)
   Genes: PYCR3 or PYCR2 or PYCR1 or LEFTY1
   Evidence: PMID 12514185, 3768405, 6250440, 675382 Closed in the default model.

49. MAR04780, EC 1.5.1.2
   NADP+ + trans-4-hydroxy-L-proline -> 2 H+ + L-1-pyrroline-3-hydroxy-5-carboxylate + NADPH  (cytosol)
   Genes: PYCR3 or PYCR2 or PYCR1 or LEFTY1
   Evidence: PMID 12514185, 3768405, 6250440, 675382 Closed in the default model.

50. MAR08610, EC 1.5.99.8
   FAD + proline -> 1-pyrroline-5-carboxylate + FADH2 + H+  (cytosol)
   Genes: PRODH2 Closed in the default model.

51. MAR03835, EC 1.5.1.2
   1-pyrroline-5-carboxylate + 2 H+ + NADH -> NAD+ + proline  (cytosol)
   Genes: PYCR3 or PYCR2 or PYCR1 or LEFTY1
   Evidence: PMID 12376638, 12514185, 16730026, 3768405, 6250440, 9003320 Closed in the default model.

52. MAR03837, EC 1.5.1.2
   1-pyrroline-5-carboxylate + 2 H+ + NADH -> NAD+ + proline  (mitochondria)
   Genes: PYCR3 or PYCR2 or PYCR1 or LEFTY1 Closed in the default model.

53. MAR04777, EC 1.14.11.2
   AKG + O2 + proline -> CO2 + succinate + trans-4-hydroxy-L-proline  (mitochondria)
   Genes: P4HA2 or P4HA1 or P4HA3 Closed in the default model.

54. MAR04779, EC 1.5.1.2
   NAD+ + trans-4-hydroxy-L-proline -> 2 H+ + L-1-pyrroline-3-hydroxy-5-carboxylate + NADH  (mitochondria)
   Genes: PYCR3 or PYCR2 or PYCR1 or LEFTY1
   Evidence: PMID 12514185, 3768405, 6250440, 675382 Closed in the default model.

55. MAR04784, EC 1.5.1.12
   2 H2O + L-1-pyrroline-3-hydroxy-5-carboxylate + NAD+ -> H+ + L-erythro-4-hydroxyglutamate + NADH  (mitochondria)
   Genes: ALDH4A1
   Evidence: PMID 1286669, 15535970, 2211729 Closed in the default model.

56. MAR04786, EC 2.6.1.1, 2.6.1.23
   AKG + L-erythro-4-hydroxyglutamate -> 4-hydroxy-2-oxoglutarate + glutamate  (mitochondria)
   Genes: GOT1 or GOT2

57. MAR04787, EC 4.1.3.16
   4-hydroxy-2-oxoglutarate -> glyoxalate + pyruvate  (mitochondria)
   Genes: HOGA1

58. MAR08097, EC 1.5.1.12
   2 H+ + L-erythro-4-hydroxyglutamate + NADH -> H2O + L-4-hydroxyglutamate semialdehyde + NAD+  (mitochondria)
   Genes: ALDH4A1 Closed in the default model.

59. MAR08098, EC 2.6.1.21
   L-erythro-4-hydroxyglutamate + OAA -> 4-hydroxy-2-oxoglutarate + aspartate  (mitochondria)
   Genes: GOT2

60. MAR04785, EC 1.5.1.12
   2 H2O + L-1-pyrroline-3-hydroxy-5-carboxylate + NADP+ -> H+ + L-erythro-4-hydroxyglutamate + NADPH  (mitochondria)
   Genes: ALDH4A1
   Evidence: PMID 1286669, 2211729

61. MAR08096, EC 1.5.1.12
   H+ + H2O + L-1-pyrroline-3-hydroxy-5-carboxylate -> L-4-hydroxyglutamate semialdehyde  (mitochondria)
   Genes: ALDH4A1 Closed in the default model.

62. MAR04781, EC 1.5.1.2
   NADP+ + trans-4-hydroxy-L-proline -> 2 H+ + L-1-pyrroline-3-hydroxy-5-carboxylate + NADPH  (mitochondria)
   Genes: PYCR3 or PYCR2 or PYCR1 or LEFTY1
   Evidence: PMID 12514185, 3768405, 6250440, 675382

63. MAR08611, EC 1.5.99.8
   FAD + proline -> 1-pyrroline-5-carboxylate + FADH2 + H+  (mitochondria)
   Genes: PRODH or PRODH2 Closed in the default model.

64. MAR03838, EC 1.5.99.8
   1-pyrroline-5-carboxylate + H+ + ubiquinol -> proline + ubiquinone  (mitochondria)
   Genes: PRODH or PRODH2
   Evidence: PMID 18506409 Closed in the default model.

65. MAR08609, EC 1.5.1.2
   1-pyrroline-5-carboxylate + 2 H+ + NADPH -> NADP+ + proline  (mitochondria)
   Genes: PYCR3 or PYCR2 or PYCR1 or LEFTY1 Closed in the default model.

Genes: ALDH4A1, OAT, OTC, ARG2, ARG1, PYCR3, PYCR2, PYCR1, LEFTY1, PRODH, PRODH2, ALDH18A1, CA5B, CA5A, NOS2, NOS1, NOS3, AMD1, SRM, SMS, AZIN2, ODC1, AOC1, AOC3, AOC2, AGMAT, GAMT, P4HA2, P4HA1, P4HA3, GOT1, GOT2, HOGA1, MTAP, SAT1, SAT2, DHPS, NAGS, ABHD14A-ACY1, ACY1, CKM, CKMT2, CKB, CKMT1A, CKMT1B, SARDH, MAOB, MAOA, ALDH3A2, ALDH2, ALDH1B1, ALDH9A1, ALDH7A1